553199.9 (emmamglass/Bacterial_Pathogens_GENRE_Database): Inositol phosphate metabolism
Organism: Cutibacterium acnes SK137
9 reactions and 13 genes.
The model file names no subsystems; reactions are grouped by the subsystem or pathway that their identifiers have in BiGG, VMH, KEGG or MetaCyc, so a group may be only a fragment of its pathway.
Gene identifiers with a prefix, such as rpod:E0E05_01065, appear to be sequence matches in KEGG and can belong to other species.

1. D-Chiro-Inositol:Nad+ Oxidoreductase (rxn16798_c), EC 1.1.1.18, 1.1.1.369
   (+)-chiro-inositol + NAD <=> (2R,3R,4S,5S,6R)-2,3,4,5,6-pentahydroxycyclohexanone + NADH + H+  (cytosol)
   Genes: rpod:E0E05_01065 or msm:MSMEG_4650 or ppc:HMPREF9154_0128 or pak:HMPREF0675_3511 or kol:Kole_0987

2. scyllo-inositol:NADP+ oxidoreductase (rxn16801_c), EC 1.1.1.-, 1.1.1.371
   scyllo-Inositol + NADP <=> NADPH + H+ + 2-Inosose  (cytosol)
   Genes: marb:CJ263_00335

3. 2,4,6/3,5-Pentahydroxycyclohexanone hydro-lyase (rxn02007_c), EC 4.2.1.44
   2-Inosose => DKDI + H2O  (cytosol)
   Genes: pak:HMPREF0675_3510 or aalg:AREALGSMS7_04003 or phl:KKY_3862

4. 3D-(3,5/4)-Trihydroxycyclohexane-1,2-Dione Acylhydrolase (Decyclizing) (rxn12147_c), EC 3.7.1.-, 3.7.1.22
   5-Deoxy glucuronic acid + H+ => H2O + DKDI  (cytosol)
   Genes: pak:HMPREF0675_3497

5. 5-Deoxy-Glucuranate Isomerase (rxn12146_c), EC 5.3.1.-
   5-Deoxy glucuronic acid <=> DKH  (cytosol)
   Genes: pak:HMPREF0675_3496

6. 1D-myo-Inositol 1-phosphate phosphohydrolase (rxn30897_c), EC 3.1.3.25
   H2O + Inositol 1-phosphate => Phosphate + L-Inositol  (cytosol)
   Genes: rru:Rru_A1687

7. CDPdiacylglycerol:myo-inositol 3-phosphatidyltransferase (rxn06046_c), EC 2.7.8.11
   L-Inositol + CDP-diacylglycerol <=> 1-Phosphatidyl-myo-inositol + CMP + H+  (cytosol)

8. 1D-myo-Inositol 4-phosphate phosphohydrolase (rxn28169_c), EC 3.1.3.25
   Inositol 4-phosphate + H2O => Phosphate + L-Inositol  (cytosol)
   Genes: rru:Rru_A1687

9. ATP:5-dehydro-2-deoxy-D-gluconate 6-phosphotransferase (rxn03023_c), EC 2.7.1.92
   5-Dehydro-2-deoxy-D-gluconate + ATP <=> DKHP + ADP + H+  (cytosol)
   Genes: pak:HMPREF0675_3494

Genes: pak:HMPREF0675_3510, aalg:AREALGSMS7_04003, phl:KKY_3862, rpod:E0E05_01065, msm:MSMEG_4650, ppc:HMPREF9154_0128, pak:HMPREF0675_3511, kol:Kole_0987, marb:CJ263_00335, pak:HMPREF0675_3497, pak:HMPREF0675_3496, rru:Rru_A1687, pak:HMPREF0675_3494